A KEGG organism pathway
Organism: Parvimonas parva (Prokaryotes > Bacteria > other Bacillota > Parvimonas)
Projected from a reference pathway through KEGG orthologs, so not all of it need apply to this organism.
Only part of this genome's gene assignments is listed here.

[Reaction sequence 1 (genes listed for only part of it)]
1) IMP => Xanthosine 5'-phosphate. IMP + NAD+ + H2O <=> Xanthosine 5'-phosphate + NADH + H+ (R01130, EC 1.1.1.205). Catalysed by IMP dehydrogenase: guaB (GAI15033_04420).
2) Xanthosine 5'-phosphate => GMP. ATP + Xanthosine 5'-phosphate + Ammonia <=> AMP + Diphosphate + GMP (R01230, EC 6.3.5.2). Catalysed by GMP synthase (glutamine-hydrolysing): guaA (GAI15033_08010). Alternatively: ATP + Xanthosine 5'-phosphate + L-Glutamine + H2O <=> AMP + Diphosphate + GMP + L-Glutamate (R01231, EC 6.3.5.2). Catalysed by GMP synthase (glutamine-hydrolysing): guaA.
3) GMP <=> GDP. ATP + GMP <=> ADP + GDP (R00332, EC 2.7.4.8). Catalysed by guanylate kinase: gmk (GAI15033_10690).
4) GDP <=> GTP. Reaction R00330.

[Reaction sequence 2 (genes listed for only part of it)]
1) UMP <=> UDP. ATP + UMP <=> ADP + UDP (R00158, EC 2.7.4.22). Catalysed by uridylate kinase: pyrH (GAI15033_06390).
2) UDP <=> UTP. Reaction R00156.
3) UTP => CTP. ATP + UTP + Ammonia <=> ADP + Orthophosphate + CTP (R00571, EC 6.3.4.2). Catalysed by CTP synthase: pyrG (GAI15033_06680). Alternatively: ATP + UTP + L-Glutamine + H2O <=> ADP + Orthophosphate + CTP + L-Glutamate (R00573, EC 6.3.4.2). Catalysed by CTP synthase: pyrG.
4) CTP <=> CDP. Reaction R00570.

[Further reactions]
  dUTP => dUMP. dUTP + H2O <=> dUMP + Diphosphate (R02100, EC 3.6.1.23). Catalysed by dUTP diphosphatase: dut (GAI15033_07700).
  dTMP => dTDP. ATP + dTMP <=> ADP + dTDP (R02094, EC 2.7.4.9). Catalysed by dTMP kinase: tmk (GAI15033_10310).
  Inosine <=> Hypoxanthine. Inosine + Orthophosphate <=> Hypoxanthine + alpha-D-Ribose 1-phosphate (R01863, EC 2.4.2.1). Catalysed by purine-nucleoside phosphorylase: deoD (GAI15033_02770).
  N6-(1,2-Dicarboxyethyl)-AMP => AMP. N6-(1,2-Dicarboxyethyl)-AMP <=> Fumarate + AMP (R01083, EC 4.3.2.2). Catalysed by adenylosuccinate lyase: purB (GAI15033_05020).
  Guanosine <=> Guanine. Guanosine + Orthophosphate <=> Guanine + alpha-D-Ribose 1-phosphate (R02147, EC 2.4.2.1). Catalysed by purine-nucleoside phosphorylase: deoD.
  Hypoxanthine => IMP. IMP + Diphosphate <=> Hypoxanthine + 5-Phospho-alpha-D-ribose 1-diphosphate (R01132, EC 2.4.2.8). Catalysed by hypoxanthine phosphoribosyltransferase: hpt_1 (GAI15033_08180), hpt_2 (GAI15033_09920).
  Deoxyguanosine <=> Guanine. Deoxyguanosine + Orthophosphate <=> Guanine + 2-Deoxy-D-ribose 1-phosphate (R01969, EC 2.4.2.1). Catalysed by purine-nucleoside phosphorylase: deoD.
  Guanine => GMP. GMP + Diphosphate <=> Guanine + 5-Phospho-alpha-D-ribose 1-diphosphate (R01229, EC 2.4.2.8). Catalysed by hypoxanthine phosphoribosyltransferase: hpt_1, hpt_2.
  dGMP <=> dGDP. ATP + dGMP <=> ADP + dGDP (R02090, EC 2.7.4.8). Catalysed by guanylate kinase: gmk.
  Uracil => UMP. UMP + Diphosphate <=> Uracil + 5-Phospho-alpha-D-ribose 1-diphosphate (R00966, EC 2.4.2.9). Catalysed by uracil phosphoribosyltransferase: upp (GAI15033_04900).
  Uridine => UMP. ATP + Uridine <=> ADP + UMP (R00964, EC 2.7.1.48). Catalysed by uridine kinase: udk (GAI15033_01700).
  Uridine => UMP. GTP + Uridine <=> GDP + UMP (R00968, EC 2.7.1.48). Catalysed by uridine kinase: udk.
  Uridine <=> Uracil. Uridine + Orthophosphate <=> Uracil + alpha-D-Ribose 1-phosphate (R01876, EC 2.4.2.3). Catalysed by uridine phosphorylase: udp (GAI15033_06750).
  Cytidine => CMP. ATP + Cytidine <=> ADP + CMP (R00513, EC 2.7.1.48). Catalysed by uridine kinase: udk.
  CMP <=> CDP. ATP + CMP <=> ADP + CDP (R00512, EC 2.7.4.25). Catalysed by CMP/dCMP kinase: cmk (GAI15033_06310).
  Cytidine => CMP. GTP + Cytidine <=> GDP + CMP (R00517, EC 2.7.1.48). Catalysed by uridine kinase: udk.
  dUMP => dUDP. ATP + dUMP <=> ADP + dUDP (R02098, EC 2.7.4.9). Catalysed by dTMP kinase: tmk.
  dCMP <=> dCDP. ATP + dCMP <=> ADP + dCDP (R01665, EC 2.7.4.25). Catalysed by CMP/dCMP kinase: cmk.
  Adenosine <=> Adenine. Adenosine + Orthophosphate <=> Adenine + alpha-D-Ribose 1-phosphate (R01561, EC 2.4.2.1). Catalysed by purine-nucleoside phosphorylase: deoD.
  Xanthine => Xanthosine 5'-phosphate. Xanthosine 5'-phosphate + Diphosphate <=> Xanthine + 5-Phospho-alpha-D-ribose 1-diphosphate (R02142, EC 2.4.2.8). Catalysed by hypoxanthine phosphoribosyltransferase: hpt_1, hpt_2.
  Xanthosine <=> Xanthine. Xanthosine + Orthophosphate <=> Xanthine + alpha-D-Ribose 1-phosphate (R02297, EC 2.4.2.1). Catalysed by purine-nucleoside phosphorylase: deoD.
  ATP => ADP. ATP + H2O <=> ADP + Orthophosphate (R00086, EC 3.6.1.15). Catalysed by nucleoside-triphosphatase: GAI15033_11100.
  ATP => dATP. ATP + Formate <=> dATP + CO2 + H2O (R11634, EC 1.1.98.6). Catalysed by ribonucleoside-triphosphate reductase (formate): nrdD (GAI15033_03690).
  GTP => dGTP. GTP + Formate <=> dGTP + CO2 + H2O (R11633, EC 1.1.98.6). Catalysed by ribonucleoside-triphosphate reductase (formate): nrdD.
  UTP => dUTP. UTP + Formate <=> dUTP + CO2 + H2O (R11635, EC 1.1.98.6). Catalysed by ribonucleoside-triphosphate reductase (formate): nrdD.
  CTP => dCTP. CTP + Formate <=> dCTP + CO2 + H2O (R11636, EC 1.1.98.6). Catalysed by ribonucleoside-triphosphate reductase (formate): nrdD.
  Deoxyinosine <=> Hypoxanthine. Deoxyinosine + Orthophosphate <=> Hypoxanthine + 2-Deoxy-D-ribose 1-phosphate (R02748, EC 2.4.2.1). Catalysed by purine-nucleoside phosphorylase: deoD.
  Deoxyadenosine <=> Adenine. Deoxyadenosine + Orthophosphate <=> Adenine + 2-Deoxy-D-ribose 1-phosphate (R02557, EC 2.4.2.1). Catalysed by purine-nucleoside phosphorylase: deoD.

This pathway is Nucleotide metabolism - Parvimonas parva.
KEGG pathway ppag01232
Class: Pathway map
